One subsystem of Gonzalez2010_N_pharaonis_metabolism (ankueken/network_reduction_by_balanced_complexes), a genome-scale metabolic model of an organism or community that the file does not name: 34 reactions.
The model file names no subsystems; reactions are grouped by the subsystem or pathway that their identifiers have in BiGG, VMH, KEGG or MetaCyc, so a group may be only a fragment of its pathway.

reaction | equation | compartment | EC | gene rule | PMID
Indole hydro-lyase (adding indoleglycerol-phosphate) | D-Glyceraldehyde 3-phosphate + Indole => Indoleglycerol phosphate | intracellular | - | - | -
Indole hydro-lyase (adding indoleglycerol-phosphate) | Indoleglycerol phosphate => D-Glyceraldehyde 3-phosphate + Indole | intracellular | - | - | -
L-Serine hydro-lyase (adding indoleglycerol-phosphate) | Indole + H+ + L-Serine => H2O + L-Tryptophan | intracellular | - | - | -
L-Serine hydro-lyase (adding indoleglycerol-phosphate) | H2O + L-Tryptophan => Indole + H+ + L-Serine | intracellular | - | - | -
1-(2-Carboxyphenylamino)-1-deoxy-D-ribulose-5-phosphate | CO2 + H2O + Indoleglycerol phosphate => 1-(2-Carboxyphenylamino)-1'-deoxy-D-ribulose 5'-phosphate + H+ | intracellular | - | - | -
1-(2-Carboxyphenylamino)-1-deoxy-D-ribulose-5-phosphate | 1-(2-Carboxyphenylamino)-1'-deoxy-D-ribulose 5'-phosphate + H+ => CO2 + H2O + Indoleglycerol phosphate | intracellular | - | - | -
N-(5-Phospho-beta-D-ribosyl)anthranilate ketol-isomerase | 1-(2-Carboxyphenylamino)-1'-deoxy-D-ribulose 5'-phosphate => N-(5-Phospho-D-ribosyl)anthranilate | intracellular | - | - | -
N-(5-Phospho-D-ribosyl)anthranilate:pyrophosphate | N-(5-Phospho-D-ribosyl)anthranilate + Pyrophosphate + H+ => 5-Phospho-alpha-D-ribose 1-diphosphate + Anthranilate | intracellular | - | - | -
Chorismate pyruvate-lyase (amino-accepting) | Anthranilate + H2O + Pyruvate => Chorismate + NH3 | intracellular | - | - | -
Chorismate pyruvate-lyase (amino-accepting) | Chorismate + NH3 => Anthranilate + H2O + Pyruvate | intracellular | - | - | -
Chorismate pyruvate-lyase (amino-accepting) | Anthranilate + L-Glutamate + Pyruvate + H+ => Chorismate + L-Glutamine | intracellular | - | - | -
Chorismate pyruvate-lyase (amino-accepting) | Chorismate + L-Glutamine => Anthranilate + L-Glutamate + Pyruvate + H+ | intracellular | - | - | -
N-(5-Phospho-D-ribosyl)anthranilate:pyrophosphate | 5-Phospho-alpha-D-ribose 1-diphosphate + Anthranilate => N-(5-Phospho-D-ribosyl)anthranilate + Pyrophosphate + H+ | intracellular | - | - | -
N-(5-Phospho-beta-D-ribosyl)anthranilate ketol-isomerase | N-(5-Phospho-D-ribosyl)anthranilate => 1-(2-Carboxyphenylamino)-1'-deoxy-D-ribulose 5'-phosphate | intracellular | - | - | -
Chorismate pyruvatemutase | Chorismate => Prephenate | intracellular | - | - | -
Prephenate:NAD+ oxidoreductase(decarboxylating) | Prephenate + NAD+ => CO2 + NADH + 3-(4-Hydroxyphenyl)pyruvate | intracellular | - | - | -
Prephenate:NAD+ oxidoreductase(decarboxylating) | CO2 + NADH + 3-(4-Hydroxyphenyl)pyruvate => Prephenate + NAD+ | intracellular | - | - | -
Prephenate hydro-lyase (decarboxylating) | Prephenate + H+ => CO2 + H2O + Phenylpyruvate | intracellular | - | - | -
Prephenate hydro-lyase (decarboxylating) | CO2 + H2O + Phenylpyruvate => Prephenate + H+ | intracellular | - | - | -
Chorismate pyruvatemutase | Prephenate => Chorismate | intracellular | - | - | -
5-O-(1-Carboxyvinyl)-3-phosphoshikimate phosphate-lyase | Chorismate + Orthophosphate => 5-O-(1-Carboxyvinyl)-3-phosphoshikimate | intracellular | - | - | -
5-O-(1-Carboxyvinyl)-3-phosphoshikimate phosphate-lyase | 5-O-(1-Carboxyvinyl)-3-phosphoshikimate => Chorismate + Orthophosphate | intracellular | - | - | -
Phosphoenolpyruvate:3-phosphoshikimate | Orthophosphate + 5-O-(1-Carboxyvinyl)-3-phosphoshikimate => Shikimate 3-phosphate + Phosphoenolpyruvate | intracellular | - | - | -
Phosphoenolpyruvate:3-phosphoshikimate | Shikimate 3-phosphate + Phosphoenolpyruvate => Orthophosphate + 5-O-(1-Carboxyvinyl)-3-phosphoshikimate | intracellular | - | - | -
ATP:shikimate 3-phosphotransferase | Shikimate 3-phosphate + ADP + H+ => ATP + Shikimate | intracellular | - | - | -
Shikimate:NADP+ 5-oxidoreductase | NADP+ + Shikimate => NADPH + H+ + 3-Dehydroshikimate | intracellular | - | - | -
3-Dehydroquinate hydro-lyase | H2O + 3-Dehydroshikimate => 3-Dehydroquinate | intracellular | - | - | -
3-Dehydroquinate hydro-lyase | 3-Dehydroquinate => H2O + 3-Dehydroshikimate | intracellular | - | - | -
Shikimate:NADP+ 5-oxidoreductase | NADPH + H+ + 3-Dehydroshikimate => NADP+ + Shikimate | intracellular | - | - | -
ATP:shikimate 3-phosphotransferase | ATP + Shikimate => Shikimate 3-phosphate + ADP + H+ | intracellular | - | - | -
2-Dehydro-3-deoxy-D-arabino-heptonate 7-phosphate phosphate-lyase | Orthophosphate + 3-Dehydroquinate => 2-Dehydro-3-deoxy-D-arabino-heptonate 7-phosphate | intracellular | - | - | -
2-Dehydro-3-deoxy-D-arabino-heptonate 7-phosphate phosphate-lyase | 2-Dehydro-3-deoxy-D-arabino-heptonate 7-phosphate => Orthophosphate + 3-Dehydroquinate | intracellular | - | - | -
L-Arogenate hydro-lyase (decarboxylating) | H+ + L-Arogenate => CO2 + H2O + L-Phenylalanine | intracellular | - | - | -
L-Arogenate hydro-lyase (decarboxylating) | CO2 + H2O + L-Phenylalanine => H+ + L-Arogenate | intracellular | - | - | -

Subsystem: Phenylalanine, tyrosine and tryptophan biosynthesis